Lysine biosynthesis in Blautia obeum (metagenomic species pangenome msp_0436)
Subsystem of Gut microbiome atlas model msp_0436, a genome-scale metabolic model of Blautia obeum (metagenomic species pangenome msp_0436). It holds 17 reactions.
The model file names no subsystems; reactions are grouped by the subsystem or pathway that their identifiers have in BiGG, VMH, KEGG or MetaCyc, so a group may be only a fragment of its pathway.

1. L-2-Aminoadipate:2-oxoglutarate aminotransferase (rxn01423), EC 2.6.1.39
   2-Oxoglutarate + L-2-Aminoadipate <-> L-Glutamate + 2-Oxoadipate  (cytosol)

2. Acetyl-L,L-diaminopimelate aminotransferase (rxn03086), EC 2.6.1.-
   2-Oxoglutarate + N-acetyl-LL-2,6-diaminopimelate <-> L-Glutamate + L-2-Acetamido-6-oxopimelate  (cytosol)

3. N-Succinyl-L-2,6-diaminoheptanedioate:2-ocoglytarate (rxn03087), EC 2.6.1.17
   2-Oxoglutarate + N-Succinyl-L-2,6-diaminopimelate <-> L-Glutamate + N-Succinyl-L-2-amino-6-oxopimelate  (cytosol)

4. Acetyl-CoA:L-2,3,4,5-tetrahydrodipicolinate N2-acetyltransferase (rxn03030), EC 2.3.1.89
   H2O + Acetyl-CoA + tetrahydrodipicolinate <-> CoA + L-2-Acetamido-6-oxopimelate  (cytosol)

5. N6-Acetyl-LL-2,6-diaminoheptanedioate amidohydrolase (rxn01972), EC 3.5.1.47
   H2O + N-acetyl-LL-2,6-diaminopimelate -> Acetate + LL-2,6-Diaminopimelate  (cytosol)

6. N-Succinyl-LL-2,6-diaminoheptanedioate amidohydrolase (rxn01973), EC 3.5.1.18
   H2O + N-Succinyl-L-2,6-diaminopimelate <-> Succinate + LL-2,6-Diaminopimelate  (cytosol)

7. LL-2,6-Diaminoheptanedioate 2-epimerase (rxn01974), EC 5.1.1.7
   LL-2,6-Diaminopimelate <-> meso-2,6-Diaminopimelate  (cytosol)

8. meso-2,6-Diaminoheptanedioate carboxy-lyase (rxn00313), EC 4.1.1.20
   H+ + meso-2,6-Diaminopimelate -> CO2 + L-Lysine  (cytosol)

9. N6-(L-1,3-Dicarboxypropyl)-L-lysine:NAD+ oxidoreductase (rxn00510), EC 1.5.1.7
   NADH + 2-Oxoglutarate + L-Lysine + H+ -> H2O + NAD + Saccharopine  (cytosol)

10. meso-2,6-diaminoheptanedioate:NADP+ oxidoreductase (deaminating) (rxn01991), EC 1.4.1.16
   H2O + NADP + meso-2,6-Diaminopimelate <-> NADPH + NH3 + H+ + L-2-Amino-6-oxopimelate  (cytosol)

11. UDP-N-acetylmuramoyl-L-alanyl-D-glutamate:meso-2,6- (rxn02011), EC 6.3.2.13
   ATP + meso-2,6-Diaminopimelate + UDP-N-acetylmuramoyl-L-alanyl-D-glutamate -> ADP + Phosphate + H+ + UDP-N-acetylmuramoyl-L-alanyl-D-gamma-glutamyl-meso-2-6-diaminopimelate  (cytosol)

12. UDP-N-acetylmuramoyl-L-alanyl-D-glutamyl-meso-2,6- (rxn03164), EC 6.3.2.10, 6.3.2.15
   ATP + Ala-Ala + UDP-N-acetylmuramoyl-L-alanyl-D-gamma-glutamyl-meso-2-6-diaminopimelate -> ADP + Phosphate + H+ + UDP-N-acetylmuramoyl-L-alanyl-D-glutamyl-6-carboxy-L-lysyl-D-alanyl- D-alanine  (cytosol)

13. LL-2,6-diaminoheptanedioate:2-oxoglutarate aminotransferase (rxn07441), EC 2.6.1.83
   2-Oxoglutarate + LL-2,6-Diaminopimelate -> H2O + L-Glutamate + H+ + tetrahydrodipicolinate  (cytosol)

14. 2,3,4,5-Tetrahydrodipicolinate:NAD+ oxidoreductase (rxn02928), EC 1.3.1.26
   NAD + tetrahydrodipicolinate <-> NADH + H+ + Dihydrodipicolinate  (cytosol)

15. 2,3,4,5-Tetrahydrodipicolinate:NADP+ oxidoreductase (rxn02929), EC 1.3.1.26
   NADP + tetrahydrodipicolinate <-> NADPH + H+ + Dihydrodipicolinate  (cytosol)

16. 2-Hydroxybutane-1,2,4-tricarboxylate hydro-lyase (rxn02466), EC 4.2.1.36, 4.2.1.79
   Homocitrate <-> H2O + cis-Homoaconitate  (cytosol)

17. Homoisocitrate hydro-lyase (rxn03034), EC 4.2.1.36
   Homoisocitrate <-> H2O + cis-Homoaconitate  (cytosol)